Escherichia_coli_str__K-12_substr__MG1655_SEED_model (cdanielmachado/carveme_paper): Reactions with no subsystem (part 2 of 3)
Organism: Escherichia coli
465 reactions and 312 genes.

- Fumarate + 2-Demethylmenaquinol 8 <-> Succinate + 2-Demethylmenaquinone 8 in the cytosol_0. fumarate reductase (EC 1.3.99.1), encoded by (sdhA [b0723] or frdA [b4154]) or (sdhC [b0721] and frdD [b4151] and unknown genes and frdC [b4152] and sdhD [b0722]) or ((frdA [b4154] or sdhA [b0723]) and (sdhB [b0724] or frdB [b4153])).
- 3 Fumarate + ProtoporphyrinogenIX <-> 3 Succinate + Protoporphyrin in the cytosol_0. protoporphyrinogen oxidase (anaerobic) (EC 1.3.3.4), encoded by hemG [b3850].
- Fumarate + Menaquinol 8 <-> Succinate + Menaquinone 8 in the cytosol_0. fumarate reductase (EC 1.3.99.1), encoded by (frdA [b4154] or sdhA [b0723]) or (unknown gene and sdhC [b0721] and frdD [b4151] and unknown gene and sdhD [b0722] and frdC [b4152]) or ((sdhB [b0724] or frdB [b4153]) and (sdhA [b0723] or frdA [b4154])).
- NADH + H+ + Menaquinone 8 -> NAD + Menaquinol 8 in the cytosol_0. NADH dehydrogenase (menaquinone-8 & 0 protons) (EC 1.6.5.3), encoded by ndh [b1109].
- DMSO + Menaquinol 8 <-> H2O + Methyl sulfide + Menaquinone 8 in the cytosol_0. Dimethyl sulfoxide reductase (Menaquinol 8), encoded by dmsB [b0895] and dmsA [b0894] and dmsC [b0896].
- DMSO + 2-Demethylmenaquinol 8 <-> H2O + Methyl sulfide + 2-Demethylmenaquinone 8 in the cytosol_0. Dimethyl sulfoxide reductase (Demethylmenaquinol 8), encoded by dmsB [b0895] and dmsC [b0896] and dmsA [b0894].
- Glycolate + 2-Demethylmenaquinone 8 -> Glyoxalate + 2-Demethylmenaquinol 8 in the cytosol_0. Glycolate oxidase, encoded by glcF [b4467] and glcE [b4468] and glcD [b2979].
- Glycolate + Ubiquinone-8 <-> Glyoxalate + Ubiquinol-8 in the cytosol_0. Glycolate oxidase, encoded by glcD [b2979] and glcF [b4467] and glcE [b4468].
- 2-Demethylmenaquinone 8 + S-Adenosyl-L-methionine -> S-Adenosyl-homocysteine + Menaquinone 8 + H+ in the cytosol_0. S-adenosylmethione:2-demethylmenaquinone methyltransferase, encoded by unknown gene.
- S-Adenosyl-L-methionine + Calmodulin L-lysine <-> S-Adenosyl-homocysteine + H+ + Calmodulin N6-methyl-L-lysine in the cytosol_0. S-Adenosyl-L-methionine:calmodulin-L-lysine N6-methyltransferase (EC 2.1.1.60), encoded by ubiG [b2232].
- S-Adenosyl-L-methionine + Phospholipid olefinic fatty acid <-> S-Adenosyl-homocysteine + H+ + Phospholipid methylene fatty acid in the cytosol_0. S Adenosyl L methionine unsaturated phospholipid methyltransferase methenylating (EC 2.1.1.16), encoded by ubiE [b3833].
- S-Adenosyl-L-methionine + trans-Aconitate <-> S-Adenosyl-homocysteine + (E)-3-(Methoxycarbonyl)pent-2-enedioate in the cytosol_0. S adenosyl L methionine E prop 1 ene 1 2 3 tricarboxylate 2 O methyltransferase (EC 2.1.1.144), encoded by tam [b1519].
- S-Dihydroorotate + Menaquinone 8 -> Orotate + Menaquinol 8 in the cytosol_0. dihydroorotic acid (menaquinone-8) (EC 1.3.3.1), encoded by pyrD [b0945].
- L-Malate + Menaquinone 8 -> Oxaloacetate + Menaquinol 8 in the cytosol_0. Malate dehydrogenase (menaquinone 8 as acceptor) (EC 1.1.99.16), encoded by mqo [b2210].
- Citrate <-> Acetate + Oxaloacetate in the cytosol_0. citrate oxaloacetate lyase forming acetate from the pro S carboxymethyl group of citrate (EC 4.1.3.6), encoded by citE [b0616] or citF [b0615] or citD [b0617].
- H2O + 4-Methylumbelliferyl acetate <-> Acetate + H+ + Hymecromone in the cytosol_0. 4-Methylumbelliferyl-acetate acylhydrolase (EC 3.1.1.56), encoded by aes [b0476].
- L-Lactate + Menaquinone 8 -> Pyruvate + Menaquinol 8 in the cytosol_0. L-Lactate dehydrogenase (menaquinone) (EC 1.1.2.3), encoded by lldD [b3605].
- CO2 + Acetyl-CoA + H+ + Reducedferredoxin <-> CoA + Pyruvate + Oxidizedferredoxin in the cytosol_0. pyruvate ferredoxin oxidoreductase (EC 1.2.7.1), encoded by ydbK [b1378].
- H2O + FAD + H+ + D-Alanine <-> NH3 + Pyruvate + FADH2 in the cytosol_0. D-Amino acid dehydrogenase (EC 1.4.99.1), encoded by dadA [b1189].
- TPP + ALCTT <-> Pyruvate + 2-Hydroxyethyl-ThPP in the cytosol_0. 2-Acetolactate pyruvate-lyase (carboxylating) (EC 2.2.1.6), encoded by (ilvB [b3671] or ilvI [b0077]) and (ilvN [b3670] or ilvH [b0078] or ilvM [b3769]).
- 2-Oxobutyrate + 2-Hydroxyethyl-ThPP <-> TPP + 2-Aceto-2-hydroxybutanoate in the cytosol_0. (S)-2-Aceto-2-hydroxybutanoate pyruvate-lyase (carboxylating) (EC 2.2.1.6), encoded by (ilvB [b3671] or ilvI [b0077]) and (ilvN [b3670] or ilvH [b0078] or ilvM [b3769]).
- NADP + H+ + Reducedferredoxin <-> NADPH + Oxidizedferredoxin in the cytosol_0. Ferredoxin:NADP+ oxidoreductase (EC 1.18.1.2), encoded by fpr [b3924].
- Glycolate + Menaquinone 8 -> Glyoxalate + Menaquinol 8 in the cytosol_0. Glycolate oxidase, encoded by glcF [b4467] and glcE [b4468] and glcD [b2979].
- H2O + 2-hexadecanoyl-sn-glycerol 3-phosphate <-> 2 H+ + Glycerol-3-phosphate + Palmitate in the cytosol_0. Lysophospholipase L2 (2-acylglycerophosphotidate, n-C16:0) (EC 3.1.1.5), encoded by pldB [b3825].
- Glycerol-3-phosphate + Myristoyl-ACP -> ACP + 1-tetradecanoyl-sn-glycerol 3-phosphate in the cytosol_0. glycerol-3-phosphate acyltransferase (C14:0) (EC 2.3.1.15), encoded by plsB [b4041] or (plsY [b3059] and plsX [b1090]).
- H+ + Myristoyl-CoA + 1-tetradecanoyl-sn-glycerol 3-phosphate -> CoA + 1,2-ditetradecanoyl-sn-glycerol 3-phosphate in the cytosol_0. myristoyl-1-acylglycerol-3-phosphate O-acyltransferase (EC 2.3.1.51), encoded by plsC [b3018].
- CTP + 1,2-ditetradecanoyl-sn-glycerol 3-phosphate <-> PPi + H+ + CDP-1,2-ditetradecanoylglycerol in the cytosol_0. CDP-diacylglycerol synthetase (n-C14:0) (EC 2.7.7.41), encoded by cdsA [b0175] or ynbB [b1409].
- L-Serine + CDP-1,2-ditetradecanoylglycerol -> CMP + 2 H+ + phosphatidylserine ditetradecanoyl in the cytosol_0. Phosphatidylserine syntase (n-C14:0) (EC 2.7.8.8), encoded by pssA [b2585].
- 2 H+ + phosphatidylserine ditetradecanoyl <-> CO2 + phosphatidylethanolamine ditetradecanoyl in the cytosol_0. Phosphatidylserine decarboxylase (n-C14:0) (EC 4.1.1.65), encoded by psd [b4160].
- H2O + CDP-1,2-ditetradecanoylglycerol -> CMP + H+ + 1,2-ditetradecanoyl-sn-glycerol 3-phosphate in the cytosol_0. CDP-Diacylglycerol pyrophostatase (n-C14:0) (EC 3.6.1.26), encoded by cdh [b3918].
- ATP + 1,2-Diacyl-sn-glycerol ditetradecanoyl <-> ADP + 1,2-ditetradecanoyl-sn-glycerol 3-phosphate in the cytosol_0. diacylglycerol kinase (n-C14:0) (EC 2.7.1.107), encoded by dgkA [b4042].
- Glycerol-3-phosphate + CDP-1,2-ditetradecanoylglycerol <-> CMP + Phosphatidylglycerophosphate ditetradecanoyl in the cytosol_0. Phosphatidylglycerol synthase (n-C14:0) (EC 2.7.8.5), encoded by pgsA [b1912] or ynbA [b1408].
- H2O + Phosphatidylglycerophosphate ditetradecanoyl -> Phosphate + H+ + Phosphatidylglycerol ditetradecanoyl in the cytosol_0. phosphatidylglycerol phosphate phosphatase (n-C14:0) (EC 3.1.3.27), encoded by pgpA [b0418] or pgpB [b1278].
- H2O + 1-tetradecanoyl-sn-glycerol 3-phosphate <-> H+ + Glycerol-3-phosphate + Myristic acid in the cytosol_0. Lysophospholipase L1 (2-acylglycerophosphotidate, n-C14:0) (periplasm) (EC 3.1.1.5), encoded by pldB [b3825].
- 2 H+ + Glycerol-3-phosphate + Octadecenoyl-ACP -> ACP + 1-octadec-11-enoyl-sn-glycerol 3-phosphate in the cytosol_0. glycerol-3-phosphate acyltransferase (C18:1) (EC 2.3.1.15), encoded by plsB [b4041] or (plsX [b1090] and plsY [b3059]).
- H+ + Octadecenoyl-ACP + 1-octadec-11-enoyl-sn-glycerol 3-phosphate -> ACP + 1,2-dioctadec-11-enoyl-sn-glycerol 3-phosphate in the cytosol_0. 1-octadec-7-enoyl-sn-glycerol 3-phosphate O-acyltransferase (n-C18:1) (EC 2.3.1.51), encoded by plsC [b3018].
- ATP + 1,2-Diacyl-sn-glycerol dioctadec-11-enoyl <-> ADP + 1,2-dioctadec-11-enoyl-sn-glycerol 3-phosphate in the cytosol_0. diacylglycerol kinase (n-C18:1) (EC 2.7.1.107), encoded by dgkA [b4042].
- CTP + 1,2-dioctadec-11-enoyl-sn-glycerol 3-phosphate <-> PPi + H+ + CDP-1,2-dioctadec-11-enoylglycerol in the cytosol_0. CDP-diacylglycerol synthetase (n-C18:1) (EC 2.7.7.41), encoded by cdsA [b0175] or ynbB [b1409].
- H2O + CDP-1,2-dioctadec-11-enoylglycerol -> CMP + H+ + 1,2-dioctadec-11-enoyl-sn-glycerol 3-phosphate in the cytosol_0. CDP-Diacylglycerol pyrophostatase (n-C18:1) (EC 3.6.1.26), encoded by cdh [b3918].
- L-Serine + CDP-1,2-dioctadec-11-enoylglycerol -> CMP + 2 H+ + phosphatidylserine dioctadec-11-enoyl in the cytosol_0. Phosphatidylserine syntase (n-C18:1) (EC 2.7.8.8), encoded by pssA [b2585].
- 2 H+ + phosphatidylserine dioctadec-11-enoyl <-> CO2 + phosphatidylethanolamine dioctadec-11-enoyl in the cytosol_0. Phosphatidylserine decarboxylase (n-C18:1) (EC 4.1.1.65), encoded by psd [b4160].
- Glycerol-3-phosphate + CDP-1,2-ditetradec-7-enoylglycerol <-> CMP + Phosphatidylglycerophosphate ditetradec-7-enoyl in the cytosol_0. Phosphatidylglycerol synthase (n-C14:1) (EC 2.7.8.5), encoded by ynbA [b1408] or pgsA [b1912].
- H2O + Phosphatidylglycerophosphate ditetradec-7-enoyl -> Phosphate + H+ + Phosphatidylglycerol ditetradec-7-enoyl in the cytosol_0. phosphatidylglycerol phosphate phosphatase (n-C14:1) (EC 3.1.3.27), encoded by pgpA [b0418] or pgpB [b1278].
- H2O + 2-tetradecanoyl-sn-glycerol 3-phosphate <-> 2 H+ + Glycerol-3-phosphate + Myristic acid in the cytosol_0. Lysophospholipase L2 (2-acylglycerophosphotidate, n-C14:0) (EC 3.1.1.5), encoded by pldB [b3825].
- 2 H+ + Glycerol-3-phosphate + Tetradecenoyl-ACP -> ACP + 1-tetradec-7-enoyl-sn-glycerol 3-phosphate in the cytosol_0. glycerol-3-phosphate acyltransferase (C14:1) (EC 2.3.1.15), encoded by plsB [b4041] or (plsY [b3059] and plsX [b1090]).
- H2O + 1-tetradec-7-enoyl-sn-glycerol 3-phosphate -> 2 H+ + Glycerol-3-phosphate + tetradecenoate in the cytosol_0. Lysophospholipase L1 (2-acylglycerophosphotidate, n-C14:1) (periplasm) (EC 3.1.1.5), encoded by pldB [b3825].
- H+ + Glycerol-3-phosphate + Palmitoyl-CoA -> CoA + 1-hexadecanoyl-sn-glycerol 3-phosphate in the cytosol_0. glycerol 3 phosphate acyl coa acyltransferase 16 0 (EC 2.3.1.15), encoded by plsB [b4041] or (plsY [b3059] and plsX [b1090]).
- H+ + Palmitoyl-ACP + 1-hexadecanoyl-sn-glycerol 3-phosphate -> ACP + 1,2-dihexadecanoyl-sn-glycerol 3-phosphate in the cytosol_0. 1-hexadecanoyl-sn-glycerol 3-phosphate O-acyltransferase (n-C16:0) (EC 2.3.1.51), encoded by plsC [b3018].
- ATP + 1,2-Diacyl-sn-glycerol dihexadecanoyl <-> ADP + 1,2-dihexadecanoyl-sn-glycerol 3-phosphate in the cytosol_0. diacylglycerol kinase (n-C16:0) (EC 2.7.1.107), encoded by dgkA [b4042].
- CTP + 1,2-dihexadecanoyl-sn-glycerol 3-phosphate <-> PPi + H+ + CDP-1,2-dihexadecanoylglycerol in the cytosol_0. CDP-diacylglycerol synthetase (n-C16:0) (EC 2.7.7.41), encoded by cdsA [b0175] or ynbB [b1409].
- H2O + CDP-1,2-dihexadecanoylglycerol -> CMP + H+ + 1,2-dihexadecanoyl-sn-glycerol 3-phosphate in the cytosol_0. CDP-Diacylglycerol pyrophostatase (n-C16:0) (EC 3.6.1.26), encoded by cdh [b3918].
- L-Serine + CDP-1,2-dihexadecanoylglycerol -> CMP + 2 H+ + phosphatidylserine dihexadecanoyl in the cytosol_0. Phosphatidylserine syntase (n-C16:0) (EC 2.7.8.8), encoded by pssA [b2585].
- 2 H+ + phosphatidylserine dihexadecanoyl <-> CO2 + phosphatidylethanolamine dihexadecanoyl in the cytosol_0. Phosphatidylserine decarboxylase (n-C16:0) (EC 4.1.1.65), encoded by psd [b4160].
- Palmitoyl-CoA + 1-hexadecanoyl-sn-glycerol 3-phosphate -> CoA + 1,2-dihexadecanoyl-sn-glycerol 3-phosphate in the cytosol_0. palmitoyl-1-acylglycerol-3-phosphate O-acyltransferase (EC 2.3.1.51), encoded by plsC [b3018].
- 2 H+ + Glycerol-3-phosphate + Hexadecenoyl-ACP -> ACP + 1-hexadec-9-enoyl-sn-glycerol 3-phosphate in the cytosol_0. glycerol-3-phosphate acyltransferase (C16:1) (EC 2.3.1.15), encoded by plsB [b4041] or (plsX [b1090] and plsY [b3059]).
- H+ + Hexadecenoyl-ACP + 1-hexadec-9-enoyl-sn-glycerol 3-phosphate -> ACP + 1,2-dihexadec-9-enoyl-sn-glycerol 3-phosphate in the cytosol_0. 1-hexadec-7-enoyl-sn-glycerol 3-phosphate O-acyltransferase (n-C16:1) (EC 2.3.1.51), encoded by plsC [b3018].
- CTP + 1,2-dihexadec-9-enoyl-sn-glycerol 3-phosphate <-> PPi + H+ + CDP-1,2-dihexadec-9-enoylglycerol in the cytosol_0. CDP-diacylglycerol synthetase (n-C16:1) (EC 2.7.7.41), encoded by cdsA [b0175] or ynbB [b1409].
- L-Serine + CDP-1,2-dihexadec-9-enoylglycerol -> CMP + 2 H+ + phosphatidylserine dihexadec-9-enoyl in the cytosol_0. Phosphatidylserine syntase (n-C16:1) (EC 2.7.8.8), encoded by pssA [b2585].
- 2 H+ + phosphatidylserine dihexadec-9-enoyl <-> CO2 + phosphatidylethanolamine dihexadec-9enoyl in the cytosol_0. Phosphatidylserine decarboxylase (n-C16:1) (EC 4.1.1.65), encoded by psd [b4160].
- H2O + CDP-1,2-dihexadec-9-enoylglycerol -> CMP + H+ + 1,2-dihexadec-9-enoyl-sn-glycerol 3-phosphate in the cytosol_0. CDP-Diacylglycerol pyrophostatase (n-C16:1) (EC 3.6.1.26), encoded by cdh [b3918].
- ATP + 1,2-Diacyl-sn-glycerol dihexadec-9-enoyl <-> ADP + 1,2-dihexadec-9-enoyl-sn-glycerol 3-phosphate in the cytosol_0. diacylglycerol kinase (n-C16:1) (EC 2.7.1.107), encoded by dgkA [b4042].
- Glycerol-3-phosphate + CDP-1,2-dihexadec-9-enoylglycerol <-> CMP + Phosphatidylglycerophosphate dihexadec-9-enoyl in the cytosol_0. Phosphatidylglycerol synthase (n-C16:1) (EC 2.7.8.5), encoded by pgsA [b1912] or ynbA [b1408].
- H2O + Phosphatidylglycerophosphate dihexadec-9-enoyl -> Phosphate + H+ + Phosphatidylglycerol dihexadec-9-enoyl in the cytosol_0. phosphatidylglycerol phosphate phosphatase (n-C16:1) (EC 3.1.3.27), encoded by pgpA [b0418] or pgpB [b1278].
- H2O + 1-hexadec-9-enoyl-sn-glycerol 3-phosphate <-> 2 H+ + Glycerol-3-phosphate + hexadecenoate in the cytosol_0. Lysophospholipase L1 (2-acylglycerophosphotidate, n-C16:1) (periplasm) (EC 3.1.1.5), encoded by pldB [b3825].
- 2 H+ + Glycerol-3-phosphate + Palmitoyl-ACP -> ACP + 1-hexadecanoyl-sn-glycerol 3-phosphate in the cytosol_0. glycerol-3-phosphate acyltransferase (C16:0) (EC 2.3.1.15), encoded by plsB [b4041] or (plsX [b1090] and plsY [b3059]).
- H2O + 1-Acyl-sn-glycero-3-phosphoethanolamine hexadec-9-enoyl <-> H+ + Glycerophosphoethanolamine + hexadecenoate in the cytosol_0. Lysophospholipase L1 (2-acylglycerophosphoethanolamine, n-C16:1) (periplasm) (EC 3.1.1.5), encoded by pldB [b3825].
- H2O + 2-Acyl-sn-glycero-3-phosphoethanolamine dodecanoyl <-> H+ + Glycerophosphoethanolamine + ddca in the cytosol_0. Lysophospholipase L2 (2-acylglycerophosphoethanolamine, n-C12:0) (EC 3.1.1.5), encoded by pldB [b3825].
- H2O + L-2-Lysophosphatidylethanolamine <-> H+ + Glycerophosphoethanolamine + octadecenoate in the cytosol_0. Lysophospholipase L1 (2-acylglycerophosphoethanolamine, n-C18:1) (periplasm) (EC 3.1.1.5), encoded by pldB [b3825].
- H2O + 2-Acyl-sn-glycero-3-phosphoethanolamine (n-C16:0) <-> H+ + Palmitate + Glycerophosphoethanolamine in the cytosol_0. Lysophospholipase L2 (2-acylglycerophosphoethanolamine, n-C16:0) (EC 3.1.1.5), encoded by pldB [b3825].
- H2O + 1-Acyl-sn-glycero-3-phosphoglycerol hexadecanoyl <-> H+ + Palmitate + Glycerophosphoglycerol in the cytosol_0. Lysophospholipase L1 (2-acylglycerophosphoglycerol, n-C16:0) (periplasm) (EC 3.1.1.5), encoded by pldB [b3825].
- H2O + 2-Acyl-sn-glycero-3-phosphoglycerol hexadecanoyl <-> H+ + Palmitate + Glycerophosphoglycerol in the cytosol_0. Lysophospholipase L2 (2-acylglycerophosphoglycerol, n-C16:0) (EC 3.1.1.5), encoded by pldB [b3825].
- H2O + 1-Acyl-sn-glycero-3-phosphoethanolamine hexadecanoyl <-> H+ + Palmitate + Glycerophosphoethanolamine in the cytosol_0. Lysophospholipase L1 (2-acylglycerophosphoethanolamine, n-C16:0) (periplasm) (EC 3.1.1.5), encoded by pldB [b3825].
- H2O + 2-Acyl-sn-glycero-3-phosphoethanolamine octadec-11-enoyl <-> H+ + Glycerophosphoethanolamine + octadecenoate in the cytosol_0. Lysophospholipase L2 (2-acylglycerophosphoethanolamine, n-C18:1) (EC 3.1.1.5), encoded by pldB [b3825].
- H2O + 2-Acyl-sn-glycero-3-phosphoethanolamine tetradecanoyl <-> H+ + Glycerophosphoethanolamine + Myristic acid in the cytosol_0. Lysophospholipase L2 (2-acylglycerophosphoethanolamine, n-C14:0) (EC 3.1.1.5), encoded by pldB [b3825].
- H2O + 2-Acyl-sn-glycero-3-phosphoethanolamine (n-C18:0) <-> H+ + Glycerophosphoethanolamine + ocdca in the cytosol_0. Lysophospholipase L2 (2-acylglycerophosphoethanolamine, n-C18:0) (EC 3.1.1.5), encoded by pldB [b3825].
- H2O + 1-Acyl-sn-glycero-3-phosphoethanolamine tetradecanoyl <-> H+ + Glycerophosphoethanolamine + Myristic acid in the cytosol_0. Lysophospholipase L1 (2-acylglycerophosphoethanolamine, n-C14:0) (periplasm) (EC 3.1.1.5), encoded by pldB [b3825].
- H2O + 1-Acyl-sn-glycero-3-phosphoethanolamine dodecanoyl <-> H+ + Glycerophosphoethanolamine + ddca in the cytosol_0. Lysophospholipase L1 (2-acylglycerophosphoethanolamine, n-C12:0) (periplasm) (EC 3.1.1.5), encoded by pldB [b3825].
- H2O + 1-Acyl-sn-glycero-3-phosphoethanolamine tetradec-7-enoyl <-> H+ + Glycerophosphoethanolamine + tetradecenoate in the cytosol_0. Lysophospholipase L1 (2-acylglycerophosphoethanolamine, n-C14:1) (periplasm) (EC 3.1.1.5), encoded by pldB [b3825].
- H2O + 2-Acyl-sn-glycero-3-phosphoethanolamine hexadec-9-enoyl <-> H+ + Glycerophosphoethanolamine + hexadecenoate in the cytosol_0. Lysophospholipase L2 (2-acylglycerophosphoethanolamine, n-C16:1) (EC 3.1.1.5), encoded by pldB [b3825].
- H2O + 1-Acyl-sn-glycero-3-phosphoglycerol hexadec-9-enoyl <-> H+ + Glycerophosphoglycerol + hexadecenoate in the cytosol_0. Lysophospholipase L1 (2-acylglycerophosphoglycerol, n-C16:1) (periplasm) (EC 3.1.1.5), encoded by pldB [b3825].
- H2O + Glycerophosphoglycerol -> H+ + Glycerol-3-phosphate + Glycerol in the cytosol_0. Glycerophosphodiester phosphodiesterase (Glycerophosphoglycerol) (EC 3.1.4.46), encoded by ugpQ [b3449] or glpQ [b2239].
- H2O + 2-Acyl-sn-glycero-3-phosphoglycerol dodecanoyl <-> H+ + ddca + Glycerophosphoglycerol in the cytosol_0. Lysophospholipase L2 (2-acylglycerophosphoglycerol, n-C12:0) (EC 3.1.1.5), encoded by pldB [b3825].
- H2O + 1-Acyl-sn-glycero-3-phosphoglycerol dodecanoyl <-> H+ + ddca + Glycerophosphoglycerol in the cytosol_0. Lysophospholipase L1 (2-acylglycerophosphoglycerol, n-C12:0) (periplasm) (EC 3.1.1.5), encoded by pldB [b3825].
- H2O + 1-Acyl-sn-glycero-3-phosphoglycerol octadecanoyl <-> H+ + ocdca + Glycerophosphoglycerol in the cytosol_0. Lysophospholipase L1 (2-acylglycerophosphoglycerol, n-C18:0) (periplasm) (EC 3.1.1.5), encoded by pldB [b3825].
- H2O + 2-Acyl-sn-glycero-3-phosphoglycerol octadecanoyl <-> H+ + ocdca + Glycerophosphoglycerol in the cytosol_0. Lysophospholipase L2 (2-acylglycerophosphoglycerol, n-C18:0) (EC 3.1.1.5), encoded by pldB [b3825].
- H2O + 1-Acyl-sn-glycero-3-phosphoglycerol tetradec-7-enoyl <-> H+ + Glycerophosphoglycerol + tetradecenoate in the cytosol_0. Lysophospholipase L1 (2-acylglycerophosphoglycerol, n-C14:1) (periplasm) (EC 3.1.1.5), encoded by pldB [b3825].
- H2O + 2-Acyl-sn-glycero-3-phosphoglycerol tetradecanoyl <-> H+ + Glycerophosphoglycerol + Myristic acid in the cytosol_0. Lysophospholipase L2 (2-acylglycerophosphoglycerol, n-C14:0) (EC 3.1.1.5), encoded by pldB [b3825].
- H2O + 2-Acyl-sn-glycero-3-phosphoglycerol octadec-11-enoyl <-> H+ + Glycerophosphoglycerol + octadecenoate in the cytosol_0. Lysophospholipase L2 (2-acylglycerophosphoglycerol, n-C18:1) (EC 3.1.1.5), encoded by pldB [b3825].
- H2O + 1-Acyl-sn-glycero-3-phosphoglycerol tetradecanoyl <-> H+ + Glycerophosphoglycerol + Myristic acid in the cytosol_0. Lysophospholipase L1 (2-acylglycerophosphoglycerol, n-C14:0) (periplasm) (EC 3.1.1.5), encoded by pldB [b3825].
- H2O + 1-Acyl-sn-glycero-3-phosphoglycerol octadec-11-enoyl <-> H+ + Glycerophosphoglycerol + octadecenoate in the cytosol_0. Lysophospholipase L1 (2-acylglycerophosphoglycerol, n-C18:1) (periplasm) (EC 3.1.1.5), encoded by pldB [b3825].
- H2O + 2-Acyl-sn-glycero-3-phosphoglycerol hexadec-9-enoyl <-> H+ + Glycerophosphoglycerol + hexadecenoate in the cytosol_0. Lysophospholipase L2 (2-acylglycerophosphoglycerol, n-C16:1) (EC 3.1.1.5), encoded by pldB [b3825].
- ATP + CoA + hexadecenoate -> PPi + AMP + Hexadecenoyl-CoA in the cytosol_0. fatty-acid--CoA ligase (hexadecenoate), peroxisomal, encoded by fadD [b1805].
- ATP + CoA + octadecenoate -> PPi + AMP + Octadecenoyl-CoA in the cytosol_0. fatty-acid--CoA ligase (octadecenoate), encoded by fadD [b1805].
- H+ + Tetradecenoyl-ACP + 1-tetradec-7-enoyl-sn-glycerol 3-phosphate -> ACP + 1,2-ditetradec-7-enoyl-sn-glycerol 3-phosphate in the cytosol_0. 1-tetradec-7-enoyl-sn-glycerol 3-phosphate O-acyltransferase (n-C14:1) (EC 2.3.1.51), encoded by plsC [b3018].
- ATP + 1,2-Diacyl-sn-glycerol ditetradec-7-enoyl <-> ADP + 1,2-ditetradec-7-enoyl-sn-glycerol 3-phosphate in the cytosol_0. diacylglycerol kinase (n-C14:1) (EC 2.7.1.107), encoded by dgkA [b4042].
- CTP + 1,2-ditetradec-7-enoyl-sn-glycerol 3-phosphate <-> PPi + H+ + CDP-1,2-ditetradec-7-enoylglycerol in the cytosol_0. CDP-diacylglycerol synthetase (n-C14:1) (EC 2.7.7.41), encoded by cdsA [b0175] or ynbB [b1409].
- H2O + CDP-1,2-ditetradec-7-enoylglycerol -> CMP + H+ + 1,2-ditetradec-7-enoyl-sn-glycerol 3-phosphate in the cytosol_0. CDP-Diacylglycerol pyrophostatase (n-C14:1) (EC 3.6.1.26), encoded by cdh [b3918].
- L-Serine + CDP-1,2-ditetradec-7-enoylglycerol -> CMP + 2 H+ + phosphatidylserine ditetradec-7-enoyl in the cytosol_0. Phosphatidylserine syntase (n-C14:1) (EC 2.7.8.8), encoded by pssA [b2585].
- 2 H+ + phosphatidylserine ditetradec-7-enoyl <-> CO2 + phosphatidylethanolamine ditetradec-7-enoyl in the cytosol_0. Phosphatidylserine decarboxylase (n-C14:1) (EC 4.1.1.65), encoded by psd [b4160].
- 2 H+ + Octadecanoyl-ACP + 1-octadecanoyl-sn-glycerol 3-phosphate -> ACP + 1,2-dioctadecanoyl-sn-glycerol 3-phosphate in the cytosol_0. 1-octadecanoyl-sn-glycerol 3-phosphate O-acyltransferase (n-C18:0) (EC 2.3.1.51), encoded by plsC [b3018].
- Malonyl-acyl-carrierprotein- + 7-methyl-octanoyl-ACP -> CO2 + ACP + 9-methyl-3-oxo-decanoyl-ACP in the cytosol_0. 7-methyl-octanoyl-ACP:malonyl-[acyl-carrier-protein] C-acyltransferase (decarboxylating) (EC 2.3.1.0), encoded by fabF [b1095] and fabH [b1091].
- NADPH + H+ + 9-methyl-3-oxo-decanoyl-ACP <-> NADP + 9-methyl-3-hydroxy-decanoyl-ACP in the cytosol_0. 9-methyl-3-oxo-decanoyl-ACP:NADP+ oxidoreductase (EC 1.1.1.0), encoded by fabG [b1093].
- 9-methyl-3-hydroxy-decanoyl-ACP -> 9-methyl-trans-dec-2-enoyl-ACP + H2O in the cytosol_0. 9-methyl-3-hydroxy-decanoyl-ACP hydro-lyase (EC 4.2.1.0), encoded by unknown gene.
- NADH + H+ + 9-methyl-trans-dec-2-enoyl-ACP -> NAD + 9-methyl-decanoyl-ACP in the cytosol_0. 9-methyl-trans-dec-2-enoyl-ACP:NAD+ oxidoreductase (A-specific) (EC 1.3.1.0), encoded by fabI [b1288].
- Malonyl-acyl-carrierprotein- + 9-methyl-decanoyl-ACP -> CO2 + ACP + 11-methyl-3-oxo-dodecanoyl-ACP in the cytosol_0. 9-methyl-decanoyl-ACP:malonyl-[acyl-carrier-protein] C-acyltransferase (decarboxylating) (EC 2.3.1.0), encoded by fabF [b1095] and fabH [b1091].
- NADPH + H+ + 11-methyl-3-oxo-dodecanoyl-ACP <-> NADP + 11-methyl-3-hydroxy-dodecanoyl-ACP in the cytosol_0. 11-methyl-3-oxo-dodecanoyl-ACP:NADP+ oxidoreductase (EC 1.1.1.0), encoded by fabG [b1093].
- 11-methyl-3-hydroxy-dodecanoyl-ACP -> 11-methyl-trans-dodec-2-enoyl-ACP + H2O in the cytosol_0. 11-methyl-3-hydroxy-dodecanoyl-ACP hydro-lyase (EC 4.2.1.0), encoded by unknown gene.
- NADH + H+ + 11-methyl-trans-dodec-2-enoyl-ACP -> NAD + 11-methyl-dodecanoyl-ACP in the cytosol_0. 11-methyl-trans-dodec-2-enoyl-ACP:NAD+ oxidoreductase (A-specific) (EC 1.3.1.0), encoded by fabI [b1288].
- Malonyl-acyl-carrierprotein- + 11-methyl-dodecanoyl-ACP -> CO2 + ACP + 13-methyl-3-oxo-tetra-decanoyl-ACP in the cytosol_0. 11-methyl-dodecanoyl-ACP:malonyl-[acyl-carrier-protein] C-acyltransferase (decarboxylating) (EC 2.3.1.0), encoded by fabH [b1091] and fabF [b1095].
- NADPH + H+ + 13-methyl-3-oxo-tetra-decanoyl-ACP <-> NADP + 13-methyl-3-hydroxy-tetra-decanoyl-ACP in the cytosol_0. 13-methyl-3-oxo-tetra-decanoyl-ACP:NADP+ oxidoreductase (EC 1.1.1.0), encoded by fabG [b1093].
- 13-methyl-3-hydroxy-tetra-decanoyl-ACP -> 13-methyl-trans-tetra-dec-2-enoyl-ACP + H2O in the cytosol_0. 13-methyl-3-hydroxy-tetra-decanoyl-ACP hydro-lyase (EC 4.2.1.0), encoded by unknown gene.
- NADH + H+ + 13-methyl-trans-tetra-dec-2-enoyl-ACP -> NAD + 13-methyl-tetra-decanoyl-ACP in the cytosol_0. 13-methyl-trans-tetra-dec-2-enoyl-ACP:NAD+ oxidoreductase (A-specific) (EC 1.3.1.0), encoded by fabI [b1288].
- Malonyl-acyl-carrierprotein- + 13-methyl-tetra-decanoyl-ACP -> CO2 + ACP + 15-methyl-3-oxo-hexa-decanoyl-ACP in the cytosol_0. 13-methyl-tetra-decanoyl-ACP:malonyl-[acyl-carrier-protein] C-acyltransferase (decarboxylating) (EC 2.3.1.0), encoded by fabF [b1095] and fabH [b1091].
- NADPH + H+ + 15-methyl-3-oxo-hexa-decanoyl-ACP <-> NADP + 15-methyl-3-hydroxy-hexa-decanoyl-ACP in the cytosol_0. 15-methyl-3-oxo-hexa-decanoyl-ACP:NADP+ oxidoreductase (EC 1.1.1.0), encoded by fabG [b1093].
- 15-methyl-3-hydroxy-hexa-decanoyl-ACP -> H2O + 15-methyl-trans-hexa-dec-2-enoyl-ACP in the cytosol_0. 15-methyl-3-hydroxy-hexa-decanoyl-ACP hydro-lyase (EC 4.2.1.0), encoded by unknown gene.
- NADH + H+ + 15-methyl-trans-hexa-dec-2-enoyl-ACP -> NAD + 15-methyl-hexa-decanoyl-ACP in the cytosol_0. 15-methyl-trans-hexa-dec-2-enoyl-ACP:NAD+ oxidoreductase (A-specific) (EC 1.3.1.0), encoded by fabI [b1288].
- Malonyl-acyl-carrierprotein- + 6-methyl-octanoyl-ACP -> CO2 + ACP + 8-methyl-3-oxo-decanoyl-ACP in the cytosol_0. 6-methyl-octanoyl-ACP:malonyl-[acyl-carrier-protein] C-acyltransferase (decarboxylating) (EC 2.3.1.0), encoded by fabF [b1095] and fabH [b1091].
- NADPH + H+ + 8-methyl-3-oxo-decanoyl-ACP <-> NADP + 8-methyl-3-hydroxy-decanoyl-ACP in the cytosol_0. 8-methyl-3-oxo-decanoyl-ACP:NADP+ oxidoreductase (EC 1.1.1.0), encoded by fabG [b1093].
- 8-methyl-3-hydroxy-decanoyl-ACP -> H2O + 8-methyl-trans-dec-2-enoyl-ACP in the cytosol_0. 8-methyl-3-hydroxy-decanoyl-ACP hydro-lyase (EC 4.2.1.0), encoded by unknown gene.
- NADH + H+ + 8-methyl-trans-dec-2-enoyl-ACP -> NAD + 8-methyl-decanoyl-ACP in the cytosol_0. 8-methyl-trans-dec-2-enoyl-ACP:NAD+ oxidoreductase (A-specific) (EC 1.3.1.0), encoded by fabI [b1288].
- Malonyl-acyl-carrierprotein- + 8-methyl-decanoyl-ACP -> CO2 + ACP + 10-methyl-3-oxo-dodecanoyl-ACP in the cytosol_0. 8-methyl-decanoyl-ACP:malonyl-[acyl-carrier-protein] C-acyltransferase (decarboxylating) (EC 2.3.1.0), encoded by fabF [b1095] and fabH [b1091].
- NADPH + H+ + 10-methyl-3-oxo-dodecanoyl-ACP <-> NADP + 10-methyl-3-hydroxy-dodecanoyl-ACP in the cytosol_0. 10-methyl-3-oxo-dodecanoyl-ACP:NADP+ oxidoreductase (EC 1.1.1.0), encoded by fabG [b1093].
- 10-methyl-3-hydroxy-dodecanoyl-ACP -> 10-methyl-trans-dodec-2-enoyl-ACP + H2O in the cytosol_0. 10-methyl-3-hydroxy-dodecanoyl-ACP hydro-lyase (EC 4.2.1.0), encoded by unknown gene.
- NADH + H+ + 10-methyl-trans-dodec-2-enoyl-ACP -> NAD + 10-methyl-dodecanoyl-ACP in the cytosol_0. 10-methyl-trans-dodec-2-enoyl-ACP:NAD+ oxidoreductase (A-specific) (EC 1.3.1.0), encoded by fabI [b1288].
- Malonyl-acyl-carrierprotein- + 10-methyl-dodecanoyl-ACP -> CO2 + ACP + 12-methyl-3-oxo-tetra-decanoyl-ACP in the cytosol_0. 10-methyl-dodecanoyl-ACP:malonyl-[acyl-carrier-protein] C-acyltransferase (decarboxylating) (EC 2.3.1.0), encoded by fabF [b1095] and fabH [b1091].
- NADPH + H+ + 12-methyl-3-oxo-tetra-decanoyl-ACP <-> NADP + 12-methyl-3-hydroxy-tetra-decanoyl-ACP in the cytosol_0. 12-methyl-3-oxo-tetra-decanoyl-ACP:NADP+ oxidoreductase (EC 1.1.1.0), encoded by fabG [b1093].
- 12-methyl-3-hydroxy-tetra-decanoyl-ACP -> H2O + 12-methyl-trans-tetra-dec-2-enoyl-ACP in the cytosol_0. 12-methyl-3-hydroxy-tetra-decanoyl-ACP hydro-lyase (EC 4.2.1.0), encoded by unknown gene.
- NADH + H+ + 12-methyl-trans-tetra-dec-2-enoyl-ACP -> NAD + 12-methyl-tetra-decanoyl-ACP in the cytosol_0. 12-methyl-trans-tetra-dec-2-enoyl-ACP:NAD+ oxidoreductase (A-specific) (EC 1.3.1.0), encoded by fabI [b1288].
- Malonyl-acyl-carrierprotein- + 12-methyl-tetra-decanoyl-ACP -> CO2 + ACP + 14-methyl-3-oxo-hexa-decanoyl-ACP in the cytosol_0. 12-methyl-tetra-decanoyl-ACP:malonyl-[acyl-carrier-protein] C-acyltransferase (decarboxylating) (EC 2.3.1.0), encoded by fabH [b1091] and fabF [b1095].
- NADPH + H+ + 14-methyl-3-oxo-hexa-decanoyl-ACP <-> NADP + 14-methyl-3-hydroxy-hexa-decanoyl-ACP in the cytosol_0. 14-methyl-3-oxo-hexa-decanoyl-ACP:NADP+ oxidoreductase (EC 1.1.1.0), encoded by fabG [b1093].
- 14-methyl-3-hydroxy-hexa-decanoyl-ACP -> H2O + 14-methyl-trans-hexa-dec-2-enoyl-ACP in the cytosol_0. 14-methyl-3-hydroxy-hexa-decanoyl-ACP hydro-lyase (EC 4.2.1.0), encoded by unknown gene.
- NADH + H+ + 14-methyl-trans-hexa-dec-2-enoyl-ACP -> NAD + 14-methyl-hexa-decanoyl-ACP in the cytosol_0. 14-methyl-trans-hexa-dec-2-enoyl-ACP:NAD+ oxidoreductase (A-specific) (EC 1.3.1.0), encoded by fabI [b1288].
- Malonyl-acyl-carrierprotein- + 4-methyl-pentanoyl-ACP -> CO2 + ACP + 6-methyl-3-oxo-heptanoyl-ACP in the cytosol_0. 4-methyl-pentanoyl-ACP:malonyl-[acyl-carrier-protein] C-acyltransferase (decarboxylating) (EC 2.3.1.0), encoded by fabH [b1091] and fabF [b1095].
- NADPH + H+ + 6-methyl-3-oxo-heptanoyl-ACP <-> NADP + 6-methyl-3-hydroxy-heptanoyl-ACP in the cytosol_0. 6-methyl-3-oxo-heptanoyl-ACP:NADP+ oxidoreductase (EC 1.1.1.0), encoded by fabG [b1093].
- Malonyl-acyl-carrierprotein- + 6-methyl-heptanoyl-ACP -> CO2 + ACP + 8-methyl-3-oxo-nonanoyl-ACP in the cytosol_0. 6-methyl-heptanoyl-ACP:malonyl-[acyl-carrier-protein] C-acyltransferase (decarboxylating) (EC 2.3.1.0), encoded by fabF [b1095] and fabH [b1091].
- NADPH + H+ + 8-methyl-3-oxo-nonanoyl-ACP <-> NADP + 8-methyl-3-hydroxy-nonanoyl-ACP in the cytosol_0. 8-methyl-3-oxo-nonanoyl-ACP:NADP+ oxidoreductase (EC 1.1.1.0), encoded by fabG [b1093].
- Malonyl-acyl-carrierprotein- + 12-methyl-tridecanoyl-ACP -> CO2 + ACP + 14-methyl-3-oxo-pentadecanoyl-ACP in the cytosol_0. 12-methyl-tridecanoyl-ACP:malonyl-[acyl-carrier-protein] C-acyltransferase (decarboxylating) (EC 2.3.1.0), encoded by fabF [b1095] and fabH [b1091].
- NADPH + H+ + 14-methyl-3-oxo-pentadecanoyl-ACP <-> NADP + 14-methyl-3-hydroxy-pentadecanoyl-ACP in the cytosol_0. 14-methyl-3-oxo-pentadecanoyl-ACP:NADP+ oxidoreductase (EC 1.1.1.0), encoded by fabG [b1093].
- Malonyl-acyl-carrierprotein- + 5-methyl-hexanoyl-ACP -> CO2 + ACP + 7-methyl-3-oxo-octanoyl-ACP in the cytosol_0. 5-methyl-hexanoyl-ACP:malonyl-[acyl-carrier-protein] C-acyltransferase (decarboxylating) (EC 2.3.1.0), encoded by fabF [b1095] and fabH [b1091].
- NADPH + H+ + 7-methyl-3-oxo-octanoyl-ACP <-> NADP + 7-methyl-3-hydroxy-octanoyl-ACP in the cytosol_0. 7-methyl-3-oxo-octanoyl-ACP:NADP+ oxidoreductase (EC 1.1.1.0), encoded by fabG [b1093].
- 7-methyl-3-hydroxy-octanoyl-ACP -> 7-methyl-trans-oct-2-enoyl-ACP + H2O in the cytosol_0. 7-methyl-3-hydroxy-octanoyl-ACP hydro-lyase (EC 4.2.1.0), encoded by unknown gene.
- NADH + H+ + 7-methyl-trans-oct-2-enoyl-ACP -> NAD + 7-methyl-octanoyl-ACP in the cytosol_0. 7-methyl-trans-oct-2-enoyl-ACP:NAD+ oxidoreductase (A-specific) (EC 1.3.1.0), encoded by fabI [b1288].
- Malonyl-acyl-carrierprotein- + 4-methyl-hexanoyl-ACP -> CO2 + ACP + 6-methyl-3-oxo-octanoyl-ACP in the cytosol_0. 4-methyl-hexanoyl-ACP:malonyl-[acyl-carrier-protein] C-acyltransferase (decarboxylating) (EC 2.3.1.0), encoded by fabF [b1095] and fabH [b1091].
- NADPH + H+ + 6-methyl-3-oxo-octanoyl-ACP <-> NADP + 6-methyl-3-hydroxy-octanoyl-ACP in the cytosol_0. 6-methyl-3-oxo-octanoyl-ACP:NADP+ oxidoreductase (EC 1.1.1.0), encoded by fabG [b1093].
- 6-methyl-3-hydroxy-octanoyl-ACP -> 6-methyl-trans-oct-2-enoyl-ACP + H2O in the cytosol_0. 6-methyl-3-hydroxy-octanoyl-ACP hydro-lyase (EC 4.2.1.0), encoded by unknown gene.
- NADH + H+ + 6-methyl-trans-oct-2-enoyl-ACP -> NAD + 6-methyl-octanoyl-ACP in the cytosol_0. 6-methyl-trans-oct-2-enoyl-ACP:NAD+ oxidoreductase (A-specific) (EC 1.3.1.0), encoded by fabI [b1288].
- hexadecanoyl-acp + Malonyl-acyl-carrierprotein- -> CO2 + ACP + 3-Oxooctodecanoyl-ACP in the cytosol_0. 3-Oxooctodecanoyl-ACP:malonyl-[acyl-carrier-protein] C-acyltransferase (decarboxylating) (EC 2.3.1.0), encoded by fabH [b1091] and fabF [b1095].
- NADPH + H+ + 3-Oxooctodecanoyl-ACP <-> NADP + 3-Hydroxyoctodecanoyl-ACP in the cytosol_0. 3-Hydroxyoctodecanoyl-ACP:NADP+ oxidoreductase (EC 1.1.1.0), encoded by fabG [b1093].
- Malonyl-acyl-carrierprotein- + 8-methyl-nonanoyl-ACP -> CO2 + ACP + 10-methyl-3-oxo-undecanoyl-ACP in the cytosol_0. 8-methyl-nonanoyl-ACP:malonyl-[acyl-carrier-protein] C-acyltransferase (decarboxylating) (EC 2.3.1.0), encoded by fabH [b1091] and fabF [b1095].
- NADPH + H+ + 10-methyl-3-oxo-undecanoyl-ACP <-> NADP + 10-methyl-3-hydroxy-undecanoyl-ACP in the cytosol_0. 10-methyl-3-oxo-undecanoyl-ACP:NADP+ oxidoreductase (EC 1.1.1.0), encoded by fabG [b1093].
- Malonyl-acyl-carrierprotein- + 10-methyl-undecanoyl-ACP -> CO2 + ACP + 12-methyl-3-oxo-tridecanoyl-ACP in the cytosol_0. 10-methyl-undecanoyl-ACP:malonyl-[acyl-carrier-protein] C-acyltransferase (decarboxylating) (EC 2.3.1.0), encoded by fabF [b1095] and fabH [b1091].
- NADPH + H+ + 12-methyl-3-oxo-tridecanoyl-ACP <-> NADP + 12-methyl-3-hydroxy-tridecanoyl-ACP in the cytosol_0. 12-methyl-3-oxo-tridecanoyl-ACP:NADP+ oxidoreductase (EC 1.1.1.0), encoded by fabG [b1093].
- NADPH + H+ + 5-methyl-3-oxo-hexanoyl-ACP <-> NADP + 5-methyl-3-hydroxy-hexanoyl-ACP in the cytosol_0. 5-methyl-3-oxo-hexanoyl-ACP:NADP+ oxidoreductase (EC 1.1.1.0), encoded by fabG [b1093].